One subsystem of ecModel_batch (SysBioChalmers/EnzymeConstrained_humanModels), a genome-scale metabolic model of Homo sapiens: 59 reactions and 11 genes.

- (10Z)-heptadecenoyl-CoA + 7 CoA + 6 FAD + 7 H2O + 7 NAD+ => 7 acetyl-CoA + 6 FADH2 + 7 H+ + 7 NADH + propanoyl-CoA in the mitochondria. HMR 3396, no gene assigned.
- 9-heptadecenoyl-CoA + 7 CoA + 6 FAD + 7 H2O + 7 NAD+ => 7 acetyl-CoA + 6 FADH2 + 7 H+ + 7 NADH + propanoyl-CoA in the mitochondria. HMR 3397, no gene assigned.
- FAD + heneicosanoyl-CoA => pmet_HMR_3170 in the mitochondria. (arm), encoded by ACADVL or ACADM or ACAD9.
- 6.825e-06 prot_P49748 [extracellular] + pmet_HMR_3170 [mitochondria] => (2E)-heneicosenoyl-CoA [mitochondria] + FADH2 [mitochondria]. (No1), encoded by ACADVL.
- (2E)-heneicosenoyl-CoA [mitochondria] + H2O [mitochondria] + 4.9017e-08 prot_P30084 [extracellular] + 4.9017e-08 prot_P40939 [extracellular] + 4.9017e-08 prot_Q08426 [extracellular] => 3-hydroxyheneicosanoyl-CoA [mitochondria]. (No1), encoded by HADHA and EHHADH and ECHS1.
- 3-hydroxyheneicosanoyl-CoA [mitochondria] + NAD+ [mitochondria] + 1.5288e-07 prot_P40939 [extracellular] + 1.5288e-07 prot_Q16836 [extracellular] + 1.5288e-07 prot_Q99714 [extracellular] => 3-oxoheneicosanoyl-CoA [mitochondria] + H+ [mitochondria] + NADH [mitochondria]. (No1), encoded by HSD17B10 and HADHA and HADH.
- 3-oxoheneicosanoyl-CoA [mitochondria] + CoA [mitochondria] + 1.8769e-05 prot_P40939 [extracellular] + 1.8769e-05 prot_P42765 [extracellular] + 1.8769e-05 prot_P55084 [extracellular] => acetyl-CoA [mitochondria] + nonadecanoyl-CoA [mitochondria]. (No1), encoded by HADHA and HADHB and ACAA2.
- FAD + nonadecanoyl-CoA => pmet_HMR_3174 in the mitochondria. (arm), encoded by ACADVL or ACADM or ACAD9.
- 6.825e-06 prot_P49748 [extracellular] + pmet_HMR_3174 [mitochondria] => (2E)-nonadecenoyl-CoA [mitochondria] + FADH2 [mitochondria]. (No1), encoded by ACADVL.
- (2E)-nonadecenoyl-CoA [mitochondria] + H2O [mitochondria] + 4.9017e-08 prot_P30084 [extracellular] + 4.9017e-08 prot_P40939 [extracellular] + 4.9017e-08 prot_Q08426 [extracellular] => 3-hydroxynonadecanoyl-CoA [mitochondria]. (No1), encoded by HADHA and EHHADH and ECHS1.
- 3-hydroxynonadecanoyl-CoA [mitochondria] + NAD+ [mitochondria] + 1.5288e-07 prot_P40939 [extracellular] + 1.5288e-07 prot_Q16836 [extracellular] + 1.5288e-07 prot_Q99714 [extracellular] => 3-oxononadecanoyl-CoA [mitochondria] + H+ [mitochondria] + NADH [mitochondria]. (No1), encoded by HSD17B10 and HADHA and HADH.
- 3-oxononadecanoyl-CoA [mitochondria] + CoA [mitochondria] + 1.8769e-05 prot_P40939 [extracellular] + 1.8769e-05 prot_P42765 [extracellular] + 1.8769e-05 prot_P55084 [extracellular] => acetyl-CoA [mitochondria] + heptadecanoyl-CoA [mitochondria]. (No1), encoded by HADHA and HADHB and ACAA2.
- FAD + heptadecanoyl-CoA => pmet_HMR_3178 in the mitochondria. (arm), encoded by ACADVL or ACADM or ACAD9.
- 6.825e-06 prot_P49748 [extracellular] + pmet_HMR_3178 [mitochondria] => (2E)-heptadecenoyl-CoA [mitochondria] + FADH2 [mitochondria]. (No1), encoded by ACADVL.
- (2E)-heptadecenoyl-CoA [mitochondria] + H2O [mitochondria] + 4.9017e-08 prot_P30084 [extracellular] + 4.9017e-08 prot_P40939 [extracellular] + 4.9017e-08 prot_Q08426 [extracellular] => 3-hydroxyheptadecanoyl-CoA [mitochondria]. (No1), encoded by HADHA and EHHADH and ECHS1.
- 3-hydroxyheptadecanoyl-CoA [mitochondria] + NAD+ [mitochondria] + 1.5288e-07 prot_P40939 [extracellular] + 1.5288e-07 prot_Q16836 [extracellular] + 1.5288e-07 prot_Q99714 [extracellular] => 3-oxoheptadecanoyl-CoA [mitochondria] + H+ [mitochondria] + NADH [mitochondria]. (No1), encoded by HSD17B10 and HADHA and HADH.
- 3-oxoheptadecanoyl-CoA [mitochondria] + CoA [mitochondria] + 1.8769e-05 prot_P40939 [extracellular] + 1.8769e-05 prot_P42765 [extracellular] + 1.8769e-05 prot_P55084 [extracellular] => acetyl-CoA [mitochondria] + pentadecanoyl-CoA [mitochondria]. (No1), encoded by HADHA and HADHB and ACAA2.
- FAD + pentadecanoyl-CoA => pmet_HMR_3182 in the mitochondria. (arm), encoded by ACADVL or ACADM or ACAD9.
- 6.825e-06 prot_P49748 [extracellular] + pmet_HMR_3182 [mitochondria] => (2E)-pentadecenoyl-CoA [mitochondria] + FADH2 [mitochondria]. (No1), encoded by ACADVL.
- (2E)-pentadecenoyl-CoA [mitochondria] + H2O [mitochondria] + 4.9017e-08 prot_P30084 [extracellular] + 4.9017e-08 prot_P40939 [extracellular] + 4.9017e-08 prot_Q08426 [extracellular] => 3-hydroxypentadecanoyl-CoA [mitochondria]. (No1), encoded by HADHA and EHHADH and ECHS1.
- 3-hydroxypentadecanoyl-CoA [mitochondria] + NAD+ [mitochondria] + 1.5288e-07 prot_P40939 [extracellular] + 1.5288e-07 prot_Q16836 [extracellular] + 1.5288e-07 prot_Q99714 [extracellular] => 3-oxopentadecanoyl-CoA [mitochondria] + H+ [mitochondria] + NADH [mitochondria]. (No1), encoded by HSD17B10 and HADHA and HADH.
- 3-oxopentadecanoyl-CoA [mitochondria] + CoA [mitochondria] + 1.8769e-05 prot_P40939 [extracellular] + 1.8769e-05 prot_P42765 [extracellular] + 1.8769e-05 prot_P55084 [extracellular] => acetyl-CoA [mitochondria] + tridecanoyl-CoA [mitochondria]. (No1), encoded by HADHA and HADHB and ACAA2.
- FAD + tridecanoyl-CoA => pmet_HMR_3186 in the mitochondria. (arm), encoded by ACADVL or ACADM or ACAD9.
- 6.825e-06 prot_P49748 [extracellular] + pmet_HMR_3186 [mitochondria] => (2E)-tridecenoyl-CoA [mitochondria] + FADH2 [mitochondria]. (No1), encoded by ACADVL.
- (2E)-tridecenoyl-CoA [mitochondria] + H2O [mitochondria] + 4.9017e-08 prot_P30084 [extracellular] + 4.9017e-08 prot_P40939 [extracellular] + 4.9017e-08 prot_Q08426 [extracellular] => 3-hydroxytridecanoyl-CoA [mitochondria]. (No1), encoded by HADHA and EHHADH and ECHS1.
- 3-hydroxytridecanoyl-CoA [mitochondria] + NAD+ [mitochondria] + 1.5288e-07 prot_P40939 [extracellular] + 1.5288e-07 prot_Q16836 [extracellular] + 1.5288e-07 prot_Q99714 [extracellular] => 3-oxotridecanoyl-CoA [mitochondria] + H+ [mitochondria] + NADH [mitochondria]. (No1), encoded by HSD17B10 and HADHA and HADH.
- 3-oxotridecanoyl-CoA [mitochondria] + CoA [mitochondria] + 1.8769e-05 prot_P40939 [extracellular] + 1.8769e-05 prot_P42765 [extracellular] + 1.8769e-05 prot_P55084 [extracellular] => acetyl-CoA [mitochondria] + undecanoyl-CoA [mitochondria]. (No1), encoded by HADHA and HADHB and ACAA2.
- FAD + undecanoyl-CoA => pmet_HMR_3190 in the mitochondria. (arm), encoded by ACADM or ACAD9.
- 1.4468e-05 prot_P11310 [extracellular] + pmet_HMR_3190 [mitochondria] => (2E)-undecenoyl-CoA [mitochondria] + FADH2 [mitochondria]. (No1), encoded by ACADM.
- (2E)-undecenoyl-CoA [mitochondria] + H2O [mitochondria] + 4.9017e-08 prot_P30084 [extracellular] + 4.9017e-08 prot_P40939 [extracellular] + 4.9017e-08 prot_Q08426 [extracellular] => 3-hydroxyundecanoyl-CoA [mitochondria]. (No1), encoded by HADHA and EHHADH and ECHS1.
- 3-hydroxyundecanoyl-CoA [mitochondria] + NAD+ [mitochondria] + 1.5288e-07 prot_P40939 [extracellular] + 1.5288e-07 prot_Q16836 [extracellular] + 1.5288e-07 prot_Q99714 [extracellular] => 3-oxoundecanoyl-CoA [mitochondria] + H+ [mitochondria] + NADH [mitochondria]. (No1), encoded by HSD17B10 and HADHA and HADH.
- 3-oxoundecanoyl-CoA [mitochondria] + CoA [mitochondria] + 1.8769e-05 prot_P40939 [extracellular] + 1.8769e-05 prot_P42765 [extracellular] + 1.8769e-05 prot_P55084 [extracellular] => acetyl-CoA [mitochondria] + nonanoyl-CoA [mitochondria]. (No1), encoded by HADHA and HADHB and ACAA2.
- FAD + nonanoyl-CoA => pmet_HMR_3194 in the mitochondria. (arm), encoded by ACADM or ACAD9.
- 1.4468e-05 prot_P11310 [extracellular] + pmet_HMR_3194 [mitochondria] => (2E)-nonenoyl-CoA [mitochondria] + FADH2 [mitochondria]. (No1), encoded by ACADM.
- (2E)-nonenoyl-CoA [mitochondria] + H2O [mitochondria] + 4.9017e-08 prot_P30084 [extracellular] + 4.9017e-08 prot_P40939 [extracellular] + 4.9017e-08 prot_Q08426 [extracellular] => 3-hydroxynonanoyl-CoA [mitochondria]. (No1), encoded by HADHA and EHHADH and ECHS1.
- 3-hydroxynonanoyl-CoA [mitochondria] + NAD+ [mitochondria] + 1.5288e-07 prot_P40939 [extracellular] + 1.5288e-07 prot_Q16836 [extracellular] + 1.5288e-07 prot_Q99714 [extracellular] => 3-oxononanoyl-CoA [mitochondria] + H+ [mitochondria] + NADH [mitochondria]. (No1), encoded by HSD17B10 and HADHA and HADH.
- 3-oxononanoyl-CoA [mitochondria] + CoA [mitochondria] + 1.8769e-05 prot_P40939 [extracellular] + 1.8769e-05 prot_P42765 [extracellular] + 1.8769e-05 prot_P55084 [extracellular] => acetyl-CoA [mitochondria] + heptanoyl-CoA [mitochondria]. (No1), encoded by HADHA and HADHB and ACAA2.
- FAD + heptanoyl-CoA => pmet_HMR_3198 in the mitochondria. (arm), encoded by ACADM or ACAD9.
- 1.4468e-05 prot_P11310 [extracellular] + pmet_HMR_3198 [mitochondria] => (2E)-heptenoyl-CoA [mitochondria] + FADH2 [mitochondria]. (No1), encoded by ACADM.
- (2E)-heptenoyl-CoA [mitochondria] + H2O [mitochondria] + 4.9017e-08 prot_P30084 [extracellular] + 4.9017e-08 prot_P40939 [extracellular] + 4.9017e-08 prot_Q08426 [extracellular] => 3-hydroxyheptanoyl-CoA [mitochondria]. (No1), encoded by HADHA and EHHADH and ECHS1.
- 3-hydroxyheptanoyl-CoA [mitochondria] + NAD+ [mitochondria] + 1.5288e-07 prot_P40939 [extracellular] + 1.5288e-07 prot_Q16836 [extracellular] + 1.5288e-07 prot_Q99714 [extracellular] => 3-oxoheptanoyl-CoA [mitochondria] + H+ [mitochondria] + NADH [mitochondria]. (No1), encoded by HSD17B10 and HADHA and HADH.
- 3-oxoheptanoyl-CoA [mitochondria] + CoA [mitochondria] + 1.8769e-05 prot_P40939 [extracellular] + 1.8769e-05 prot_P42765 [extracellular] + 1.8769e-05 prot_P55084 [extracellular] => acetyl-CoA [mitochondria] + pentanoyl-CoA [mitochondria]. (No1), encoded by HADHA and HADHB and ACAA2.
- FAD [mitochondria] + pentanoyl-CoA [mitochondria] + 1.1338e-05 prot_P45954 [extracellular] => (2E)-pentenoyl-CoA [mitochondria] + FADH2 [mitochondria]. (No1), encoded by ACADSB.
- (2E)-pentenoyl-CoA [mitochondria] + H2O [mitochondria] + 4.9017e-08 prot_P30084 [extracellular] + 4.9017e-08 prot_P40939 [extracellular] + 4.9017e-08 prot_Q08426 [extracellular] => 3-hydroxypentanoyl-CoA [mitochondria]. (No1), encoded by HADHA and EHHADH and ECHS1.
- 3-hydroxypentanoyl-CoA [mitochondria] + NAD+ [mitochondria] + 1.5288e-07 prot_P40939 [extracellular] + 1.5288e-07 prot_Q16836 [extracellular] + 1.5288e-07 prot_Q99714 [extracellular] => 3-oxopentanoyl-CoA [mitochondria] + H+ [mitochondria] + NADH [mitochondria]. (No1), encoded by HSD17B10 and HADHA and HADH.
- 3-oxopentanoyl-CoA [mitochondria] + CoA [mitochondria] + 1.8769e-05 prot_P40939 [extracellular] + 1.8769e-05 prot_P42765 [extracellular] + 1.8769e-05 prot_P55084 [extracellular] => acetyl-CoA [mitochondria] + propanoyl-CoA [mitochondria]. (No1), encoded by HADHA and HADHB and ACAA2.
- 2.8637e-08 prot_Q9H845 [extracellular] + pmet_HMR_3198 [mitochondria] => (2E)-heptenoyl-CoA [mitochondria] + FADH2 [mitochondria]. (No2), encoded by ACAD9.
- 2.8637e-08 prot_Q9H845 [extracellular] + pmet_HMR_3194 [mitochondria] => (2E)-nonenoyl-CoA [mitochondria] + FADH2 [mitochondria]. (No2), encoded by ACAD9.
- 2.8637e-08 prot_Q9H845 [extracellular] + pmet_HMR_3190 [mitochondria] => (2E)-undecenoyl-CoA [mitochondria] + FADH2 [mitochondria]. (No2), encoded by ACAD9.
- 1.4468e-05 prot_P11310 [extracellular] + pmet_HMR_3186 [mitochondria] => (2E)-tridecenoyl-CoA [mitochondria] + FADH2 [mitochondria]. (No2), encoded by ACADM.
- 2.8637e-08 prot_Q9H845 [extracellular] + pmet_HMR_3186 [mitochondria] => (2E)-tridecenoyl-CoA [mitochondria] + FADH2 [mitochondria]. (No3), encoded by ACAD9.
- 1.4468e-05 prot_P11310 [extracellular] + pmet_HMR_3182 [mitochondria] => (2E)-pentadecenoyl-CoA [mitochondria] + FADH2 [mitochondria]. (No2), encoded by ACADM.
- 2.8637e-08 prot_Q9H845 [extracellular] + pmet_HMR_3182 [mitochondria] => (2E)-pentadecenoyl-CoA [mitochondria] + FADH2 [mitochondria]. (No3), encoded by ACAD9.
- 1.4468e-05 prot_P11310 [extracellular] + pmet_HMR_3178 [mitochondria] => (2E)-heptadecenoyl-CoA [mitochondria] + FADH2 [mitochondria]. (No2), encoded by ACADM.
- 2.8637e-08 prot_Q9H845 [extracellular] + pmet_HMR_3178 [mitochondria] => (2E)-heptadecenoyl-CoA [mitochondria] + FADH2 [mitochondria]. (No3), encoded by ACAD9.
- 1.4468e-05 prot_P11310 [extracellular] + pmet_HMR_3174 [mitochondria] => (2E)-nonadecenoyl-CoA [mitochondria] + FADH2 [mitochondria]. (No2), encoded by ACADM.
- 2.8637e-08 prot_Q9H845 [extracellular] + pmet_HMR_3174 [mitochondria] => (2E)-nonadecenoyl-CoA [mitochondria] + FADH2 [mitochondria]. (No3), encoded by ACAD9.
- 1.4468e-05 prot_P11310 [extracellular] + pmet_HMR_3170 [mitochondria] => (2E)-heneicosenoyl-CoA [mitochondria] + FADH2 [mitochondria]. (No2), encoded by ACADM.
- 2.8637e-08 prot_Q9H845 [extracellular] + pmet_HMR_3170 [mitochondria] => (2E)-heneicosenoyl-CoA [mitochondria] + FADH2 [mitochondria]. (No3), encoded by ACAD9.

Genes: ACADVL, ACADM, ACAD9, HADHA, EHHADH, ECHS1, HSD17B10, HADH, HADHB, ACAA2, ACADSB

Subsystem: Beta oxidation of odd-chain fatty acids (mitochondrial)